A KEGG organism pathway
Organism: Bacillus sp. S3 (Prokaryotes > Bacteria > Bacilli > Bacillus)
Genes are placed on KEGG's reference pathway by orthology. The organism may not use every step.

## Reaction sequence 1
Step 1: D-Glyceraldehyde 3-phosphate + Pyruvate <=> 1-Deoxy-D-xylulose 5-phosphate. Pyruvate + D-Glyceraldehyde 3-phosphate <=> 1-Deoxy-D-xylulose 5-phosphate + CO2 (R05636, EC 2.2.1.7). Catalysed by 1-deoxy-D-xylulose-5-phosphate synthase: FAY30_16630.
Step 2: 1-Deoxy-D-xylulose 5-phosphate => 2-C-Methyl-D-erythritol 4-phosphate. 2-C-Methyl-D-erythritol 4-phosphate + NADP+ <=> 1-Deoxy-D-xylulose 5-phosphate + NADPH + H+ (R05688, EC 1.1.1.267). Catalysed by 1-deoxy-D-xylulose-5-phosphate reductoisomerase: FAY30_09210.
Step 3: 2-C-Methyl-D-erythritol 4-phosphate => 4-(Cytidine 5'-diphospho)-2-C-methyl-D-erythritol. 2-C-Methyl-D-erythritol 4-phosphate + CTP <=> 4-(Cytidine 5'-diphospho)-2-C-methyl-D-erythritol + Diphosphate (R05633, EC 2.7.7.60). Catalysed by 2-C-methyl-D-erythritol 4-phosphate cytidylyltransferase: FAY30_00510.
Step 4: 4-(Cytidine 5'-diphospho)-2-C-methyl-D-erythritol => 2-Phospho-4-(cytidine 5'-diphospho)-2-C-methyl-D-erythritol. 4-(Cytidine 5'-diphospho)-2-C-methyl-D-erythritol + ATP <=> 2-Phospho-4-(cytidine 5'-diphospho)-2-C-methyl-D-erythritol + ADP (R05634, EC 2.7.1.148). Catalysed by 4-diphosphocytidyl-2-C-methyl-D-erythritol kinase: FAY30_00270.
Step 5: 2-Phospho-4-(cytidine 5'-diphospho)-2-C-methyl-D-erythritol => 2-C-Methyl-D-erythritol 2,4-cyclodiphosphate. 2-Phospho-4-(cytidine 5'-diphospho)-2-C-methyl-D-erythritol <=> 2-C-Methyl-D-erythritol 2,4-cyclodiphosphate + CMP (R05637, EC 4.6.1.12). Catalysed by 2-C-methyl-D-erythritol 2,4-cyclodiphosphate synthase: FAY30_00515.
Step 6: 2-C-Methyl-D-erythritol 2,4-cyclodiphosphate => 1-Hydroxy-2-methyl-2-butenyl 4-diphosphate. 2-C-Methyl-D-erythritol 2,4-cyclodiphosphate + 2 Reduced ferredoxin <=> 1-Hydroxy-2-methyl-2-butenyl 4-diphosphate + H2O + 2 Oxidized ferredoxin (R08689, EC 1.17.7.1). Catalysed by (E)-4-hydroxy-3-methylbut-2-enyl-diphosphate synthase: ispG (FAY30_17090). Alternatively: 1-Hydroxy-2-methyl-2-butenyl 4-diphosphate + H2O + Oxidized flavodoxin <=> 2-C-Methyl-D-erythritol 2,4-cyclodiphosphate + Reduced flavodoxin (R10859, EC 1.17.7.3). Catalysed by (E)-4-hydroxy-3-methylbut-2-enyl-diphosphate synthase: ispG.
Step 7: 1-Hydroxy-2-methyl-2-butenyl 4-diphosphate => Isopentenyl diphosphate. 1-Hydroxy-2-methyl-2-butenyl 4-diphosphate + 2 Reduced ferredoxin + 2 H+ <=> Isopentenyl diphosphate + 2 Oxidized ferredoxin + H2O (R05884, EC 1.17.7.4). Catalysed by 4-hydroxy-3-methylbut-2-en-1-yl diphosphate reductase: FAY30_17140.
Step 8: Isopentenyl diphosphate <=> Dimethylallyl diphosphate (R01123, EC 5.3.3.2). Catalysed by isopentenyl-diphosphate Delta-isomerase: FAY30_16055.

## Reaction sequence 2
Step 1: Dimethylallyl diphosphate + Isopentenyl diphosphate => Geranyl diphosphate. Dimethylallyl diphosphate + Isopentenyl diphosphate <=> Diphosphate + Geranyl diphosphate (R01658, EC 2.5.1.1). Catalysed by geranylgeranyl diphosphate synthase, type II: FAY30_16635.
Step 2: Geranyl diphosphate + Isopentenyl diphosphate => trans,trans-Farnesyl diphosphate. Geranyl diphosphate + Isopentenyl diphosphate <=> Diphosphate + trans,trans-Farnesyl diphosphate (R02003, EC 2.5.1.10). Catalysed by geranylgeranyl diphosphate synthase, type II: FAY30_16635.
Step 3: trans,trans-Farnesyl diphosphate + Isopentenyl diphosphate => Geranylgeranyl diphosphate. trans,trans-Farnesyl diphosphate + Isopentenyl diphosphate <=> Diphosphate + Geranylgeranyl diphosphate (R02061, EC 2.5.1.29). Catalysed by geranylgeranyl diphosphate synthase, type II: FAY30_16635.

## Further reactions
- Acetyl-CoA <=> Acetoacetyl-CoA. 2 Acetyl-CoA <=> CoA + Acetoacetyl-CoA (R00238, EC 2.3.1.9). Catalysed by acetyl-CoA C-acetyltransferase: FAY30_03050, FAY30_16405, FAY30_25140.
- 1-Hydroxy-2-methyl-2-butenyl 4-diphosphate => Dimethylallyl diphosphate. Dimethylallyl diphosphate + 2 Oxidized ferredoxin + H2O <=> 1-Hydroxy-2-methyl-2-butenyl 4-diphosphate + 2 Reduced ferredoxin + 2 H+ (R08210, EC 1.17.7.4). Catalysed by 4-hydroxy-3-methylbut-2-en-1-yl diphosphate reductase: FAY30_17140.
- trans,trans-Farnesyl diphosphate => di-trans,poly-cis-Undecaprenyl diphosphate. trans,trans-Farnesyl diphosphate + 8 Isopentenyl diphosphate <=> di-trans,poly-cis-Undecaprenyl diphosphate + 8 Diphosphate (R06447, EC 2.5.1.31). Catalysed by undecaprenyl diphosphate synthase: FAY30_09200.
- trans,trans-Farnesyl diphosphate => all-trans-Heptaprenyl diphosphate. trans,trans-Farnesyl diphosphate + 4 Isopentenyl diphosphate <=> all-trans-Heptaprenyl diphosphate + 4 Diphosphate (R09247, EC 2.5.1.30). Catalysed by heptaprenyl diphosphate synthase component 1: FAY30_16000; heptaprenyl diphosphate synthase component 2: hepT (FAY30_15990).

Name of this pathway: Terpenoid backbone biosynthesis - Bacillus sp. S3
KEGG pathway baca00900
Class: Metabolism > Metabolism of terpenoids and polyketides

## Modules complete in this genome
- C10-C20 isoprenoid biosynthesis, bacteria (M00364)
- C5 isoprenoid biosynthesis, non-mevalonate pathway (M00096)
